Nucleotides in Variovorax paradoxus EPS
Subsystem of EMBL GEMs Variovorax paradoxus EPS, a genome-scale metabolic model of Variovorax paradoxus EPS. It holds 3 reactions and 3 genes.
The model file names no subsystems; reactions are grouped by the subsystem or pathway that their identifiers have in BiGG, VMH, KEGG or MetaCyc, so a group may be only a fragment of its pathway.

1. Adenylate kinase (CPK1)
   CMP + CTP <=> 2 CDP  (cytosol)
   Genes: WP_013541702.1

2. Adenylate kinase (CYTK2_1)
   CTP + DCMP <=> CDP + DCDP  (cytosol)
   Genes: WP_013541702.1

3. Sulfate adenylyltransferase (SADT), EC 2.7.7.4
   ATP + H+ + Sulfate => Adenosine 5'-phosphosulfate + Diphosphate  (cytosol)
   Genes: WP_013541044.1 and WP_049794512.1